# Biosynthesis of nucleotide sugars - Candidatus Nitrosopumilus sp. SW
KEGG pathway niw01250
Organism: Candidatus Nitrosopumilus sp. SW (Prokaryotes > Archaea > Nitrososphaerota > Nitrosopumilus)
Derived from the reference map by orthology, which does not show that the pathway is active here.
Class: Pathway map

dTDP-L-Rha biosynthesis, Glc-1P => dTDP-L-Rha (module M00793, complete in this genome):
1. D-Glucose 1-phosphate => dTDP-glucose. dTTP + D-Glucose 1-phosphate <=> Diphosphate + dTDP-glucose (R02328, EC 2.7.7.24). Catalysed by glucose-1-phosphate thymidylyltransferase: Nisw_04280.
2. dTDP-glucose => dTDP-4-oxo-6-deoxy-D-glucose. dTDP-glucose <=> dTDP-4-oxo-6-deoxy-D-glucose + H2O (R06513, EC 4.2.1.46). Catalysed by dTDP-glucose 4,6-dehydratase: rfbB (Nisw_04275).
3. dTDP-4-oxo-6-deoxy-D-glucose <=> dTDP-4-dehydro-beta-L-rhamnose (R06514, EC 5.1.3.13). Catalysed by dTDP-4-dehydrorhamnose 3,5-epimerase: rfbC (Nisw_04175).
4. dTDP-4-dehydro-beta-L-rhamnose => dTDP-L-rhamnose. dTDP-L-rhamnose + NADP+ <=> dTDP-4-dehydro-beta-L-rhamnose + NADPH + H+ (R02777, EC 1.1.1.133). Catalysed by dTDP-4-dehydrorhamnose reductase: Nisw_04165, Nisw_04265.

GDP-Man biosynthesis, Fru-6P => GDP-Man (module M01000, complete in this genome):
1. D-Fructose 6-phosphate <=> D-Mannose 6-phosphate. D-Mannose 6-phosphate <=> D-Fructose 6-phosphate (R00772, EC 5.3.1.8). Catalysed by glucose/mannose-6-phosphate isomerase: Nisw_04150.
2. D-Mannose 6-phosphate <=> D-Mannose 1-phosphate (R01818, EC 5.4.2.8). Catalysed by phosphomannomutase / phosphoglucomutase: glmM (Nisw_03825).
3. D-Mannose 1-phosphate => GDP-mannose. GTP + D-Mannose 1-phosphate <=> Diphosphate + GDP-mannose (R00885, EC 2.7.7.13). Catalysed by mannose-1-phosphate guanylyltransferase: Nisw_02170, Nisw_02695.

UDP-GlcNAc biosynthesis, eukaryotes, Fru-6P => UDP-GlcNAc (module M00892, partly present):
1. D-Fructose 6-phosphate => D-Glucosamine 6-phosphate. L-Glutamine + D-Fructose 6-phosphate <=> L-Glutamate + D-Glucosamine 6-phosphate (R00768, EC 2.6.1.16). Catalysed by glutamine---fructose-6-phosphate transaminase (isomerizing): glmS (Nisw_03280).
2. D-Glucosamine 6-phosphate => N-Acetyl-D-glucosamine 6-phosphate. Acetyl-CoA + D-Glucosamine 6-phosphate <=> CoA + N-Acetyl-D-glucosamine 6-phosphate (R02058, EC 2.3.1.4). Catalysed by glucosamine-phosphate N-acetyltransferase: Nisw_02175.
3. N-Acetyl-D-glucosamine 6-phosphate => N-Acetyl-alpha-D-glucosamine 1-phosphate. Reaction R08193. No gene is listed for this step.
4. N-Acetyl-alpha-D-glucosamine 1-phosphate => UDP-N-acetyl-alpha-D-glucosamine. Reaction R00416. No gene is listed for this step.

CDP-Abe biosynthesis, Glc-1P => CDP-Abe (module M01030, partly present):
1. D-Glucose 1-phosphate => CDP-glucose. CTP + D-Glucose 1-phosphate <=> Diphosphate + CDP-glucose (R00956, EC 2.7.7.33). Catalysed by glucose-1-phosphate cytidylyltransferase: rfbF (Nisw_04190).
2. CDP-glucose => CDP-4-dehydro-6-deoxy-D-glucose. CDP-glucose <=> CDP-4-dehydro-6-deoxy-D-glucose + H2O (R02426, EC 4.2.1.45). Catalysed by CDP-glucose 4,6-dehydratase: rfbG (Nisw_04185).
3. CDP-4-dehydro-6-deoxy-D-glucose => CDP-4-dehydro-3,6-dideoxy-D-glucose. Reaction R03391 or R03392. No gene is listed for this step.
4. CDP-4-dehydro-3,6-dideoxy-D-glucose => CDP-abequose. Reaction R08711. No gene is listed for this step.

Further reactions:
  dTDP-3,4-dioxo-2,6-dideoxy-D-glucose => dTDP-4-oxo-2,6-dideoxy-D-glucose. dTDP-3,4-dioxo-2,6-dideoxy-D-glucose + NADPH + H+ <=> dTDP-4-oxo-2,6-dideoxy-D-glucose + NADP+ (R05526, EC 1.1.1.384). Catalysed by dTDP-3,4-didehydro-2,6-dideoxy-alpha-D-glucose 3-reductase: Nisw_04220.
  GDP-mannose => GDP-4-dehydro-6-deoxy-D-mannose. GDP-mannose <=> GDP-4-dehydro-6-deoxy-D-mannose + H2O (R00888, EC 4.2.1.47). Catalysed by GDPmannose 4,6-dehydratase: Nisw_04205.
  alpha-D-Glucose 6-phosphate => D-Glucose 1-phosphate. D-Glucose 1-phosphate <=> alpha-D-Glucose 6-phosphate (R00959, EC 5.4.2.2). Catalysed by phosphomannomutase / phosphoglucomutase: glmM.
  alpha-D-Galactose 1-phosphate => UDP-alpha-D-galactose. UDP-glucose + alpha-D-Galactose 1-phosphate <=> D-Glucose 1-phosphate + UDP-alpha-D-galactose (R00955, EC 2.7.7.12). Catalysed by UDPglucose--hexose-1-phosphate uridylyltransferase: Nisw_02185.
  alpha-D-Glucose 6-phosphate <=> D-Fructose 6-phosphate (R13199, EC 5.3.1.9). Catalysed by glucose/mannose-6-phosphate isomerase: Nisw_04150.
  D-Fructose => D-Fructose 6-phosphate. ATP + D-Fructose <=> ADP + D-Fructose 6-phosphate (R00760, EC 2.7.1.4). Catalysed by fructokinase: Nisw_06020.

Modules complete in this genome:
  dTDP-L-Rha biosynthesis, Glc-1P => dTDP-L-Rha (M00793)
  GDP-Man biosynthesis, Fru-6P => GDP-Man (M01000)
